One subsystem of 658085.0 (lanl/friendlyNets), a genome-scale metabolic model of Lachnospiraceae bacterium 5_1_57FAA: 4 reactions and 2 genes.
The model file names no subsystems; reactions are grouped by the subsystem or pathway that their identifiers have in BiGG, VMH, KEGG or MetaCyc, so a group may be only a fragment of its pathway.

- Propionyl-CoA + ATP + H2CO3 → D-methylmalonyl-CoA + ADP + Phosphate + H+ in the cytosol. Propanoyl-CoA:carbon-dioxide ligase (ADP-forming) (EC 6.4.1.3), encoded by EGN36829.1.
- L-Isoleucine + 2-Oxoglutarate ⇌ 3MOP + L-Glutamate in the cytosol. L-Isoleucine:2-oxoglutarate aminotransferase (EC 2.6.1.42), encoded by EGN39664.1.
- L-Valine + 2-Oxoglutarate ⇌ L-Glutamate + 3-Methyl-2-oxobutanoate in the cytosol. L-Valine:2-oxoglutarate aminotransferase (EC 2.6.1.42, 2.6.1.6), encoded by EGN39664.1.
- 2-Oxoglutarate + L-Leucine ⇌ 4MOP + L-Glutamate in the cytosol. L-Leucine:2-oxoglutarate aminotransferase (EC 2.6.1.42, 2.6.1.6, 2.6.1.67), encoded by EGN39664.1.

Subsystem: Valine, leucine and isoleucine degradation